BP (cumbof/muODE): L-isoleucine degradation I
Organism: an organism or community that the file does not name
3 reactions and 1 gene.

- 2-Oxoglutarate + L-Leucine <=> L-Glutamate + 4MOP in the cytosol. L-Leucine:2-oxoglutarate aminotransferase (EC 2.6.1.42), encoded by ABXX02000003_1_161.
- 2-Oxoglutarate + L-Valine <=> L-Glutamate + 3-Methyl-2-oxobutanoate in the cytosol. L-Valine:2-oxoglutarate aminotransferase (EC 2.6.1.42), encoded by ABXX02000003_1_161.
- 2-Oxoglutarate + L-Isoleucine <=> L-Glutamate + 3MOP in the cytosol. L-Isoleucine:2-oxoglutarate aminotransferase (EC 2.6.1.42), encoded by ABXX02000003_1_161.